Path2Models BMID000000141905: Aminobenzoate degradation
Organism: Halorhodospira halophila (strain DSM 244 / SL1)
4 reactions and 3 genes.
The model assigns no subsystems; reactions are grouped by the KEGG pathway of their KEGG reaction, so a group may be only a fragment of its pathway. Arrows are two-way because the pipeline did not curate directions.

reaction | equation | compartment | EC | gene rule | PMID
4-Nitrophenyl phosphate phosphohydrolase | H2O + 4-nitrophenyl phosphate ⇌ H(+) + 4-nitrophenolate + phosphate | intracellular | 3.1.3.1, 3.1.3.2, 3.1.3.41 | Hhal_0736 | -
Benzoyl phosphate phosphohydrolase | H2O + Benzoyl phosphate ⇌ 2 H(+) + benzoate + phosphate | intracellular | 3.6.1.7 | Hhal_0703 | -
Nitrile aminohydrolase | 2 H2O + benzonitrile ⇌ NH4(+) + benzoate | intracellular | 3.5.5.1, 3.5.5.5, 3.5.5.7 | Hhal_2135 | -
(S)-3-Hydroxybutanoyl-CoA hydro-lyase | H2O + crotonoyl-CoA(4-) ⇌ (S)-3-hydroxybutanoyl-CoA(4-) | intracellular | 4.2.1.-, 4.2.1.116, 4.2.1.17, 4.2.1.55 | - | -

Genes: Hhal_0736, Hhal_0703, Hhal_2135